One subsystem of AGORA2 Helicobacter pylori R046Wa, a genome-scale metabolic model of Helicobacter pylori R046Wa, version 2.01: 5 reactions and 8 genes.
Reactions are grouped by the subsystem they have in other AGORA2 strains.

- L-arginine + H2O -> Ornithine + Urea in the cytoplasm. Arginase (EC 3.5.3.1), encoded by OUO_RS09335 or WP_000604448.1.
- L-arginine + Glycine <-> guanidinoacetic acid + Ornithine in the cytoplasm. Glycine Amidinotransferase, Cytosolic (EC 2.1.4.1), encoded by OUO_RS09100 or WP_001155046.1.
- H+ + Ornithine -> CO2 + Putrescine in the cytoplasm. Ornithine Decarboxylase (EC 4.1.1.17), encoded by OUO_RS07055 or WP_000483681.1.
- S-Adenosylmethioninamine + Putrescine -> 5-Methylthioadenosine + H+ + Spermidine in the cytoplasm. Spermidine Synthase (EC 2.5.1.16), encoded by WP_000265059.1 or OUO_RS04640.
- L-Glutamate 5-semialdehyde -> 1-Pyrroline-5-carboxylate + H2O + H+ in the cytoplasm. L-Glutamate 5-Semialdehyde Dehydratase (Spontaneous), no gene assigned.

Genes: OUO_RS09335, WP_000604448.1, OUO_RS09100, WP_001155046.1, OUO_RS07055, WP_000483681.1, WP_000265059.1, OUO_RS04640

Subsystem: Urea cycle